One subsystem of Bacteroides_SEED_model (itsamit/Type-2-diabetes), a genome-scale metabolic model of an organism or community that the file does not name: 9 reactions and 6 genes.
The model file names no subsystems; reactions are grouped by the subsystem or pathway that their identifiers have in BiGG, VMH, KEGG or MetaCyc, so a group may be only a fragment of its pathway.

1. 5-methyltetrahydrofolate:NADP+ oxidoreductase, EC 1.5.1.20
   NADP + 5-Methyltetrahydrofolate <-> NADPH + H+ + 5-10-Methylenetetrahydrofolate  (cytosol_0)
   Genes: fig|6666666.865181.peg.1540

2. 5,10-methylenetetrahydrofolate:NADP+ oxidoreductase, EC 1.5.1.5
   NADP + 5-10-Methylenetetrahydrofolate <-> NADPH + 5-10-Methenyltetrahydrofolate  (cytosol_0)
   Genes: fig|6666666.865181.peg.1074 and fig|6666666.865181.peg.1074

3. 5,10-Methenyltetrahydrofolate 5-hydrolase(decyclizing), EC 3.5.4.9
   H2O + 5-10-Methenyltetrahydrofolate <-> H+ + 10-Formyltetrahydrofolate  (cytosol_0)
   Genes: fig|6666666.865181.peg.721 or (fig|6666666.865181.peg.1074 and fig|6666666.865181.peg.1074)

4. Formate:tetrahydrofolate ligase (ADP-forming), EC 6.3.4.3
   ATP + Formate + Tetrahydrofolate <-> ADP + Phosphate + 10-Formyltetrahydrofolate  (cytosol_0)
   Genes: fig|6666666.865181.peg.721

5. 5-methyltetrahydrofolate:NAD+ oxidoreductase, EC 1.5.1.20
   NAD + 5-Methyltetrahydrofolate <-> NADH + H+ + 5-10-Methylenetetrahydrofolate  (cytosol_0)
   Genes: fig|6666666.865181.peg.1540

6. 5-Formyltetrahydrofolate:L-glutamate N-formiminotransferase, EC 2.1.2.5
   L-Glutamate + 5-Formyltetrahydrofolate <-> H+ + Tetrahydrofolate + N-Formyl-L-glutamate  (cytosol_0)
   Genes: fig|6666666.865181.peg.94

7. 5,6,7,8-Tetrahydrofolate:NADP+ oxidoreductase, EC 1.5.1.3
   NADP + Tetrahydrofolate <-> NADPH + H+ + Dihydrofolate  (cytosol_0)
   Genes: fig|6666666.865181.peg.1461

8. Dihydrofolate:NADP+ oxidoreductase, EC 1.5.1.3
   NADP + Dihydrofolate <-> NADPH + H+ + Folate  (cytosol_0)
   Genes: fig|6666666.865181.peg.1461

9. 5-Formyltetrahydrofolate cyclo-ligase (ADP-forming), EC 6.3.3.2
   ATP + 5-Formyltetrahydrofolate -> ADP + Phosphate + 5-10-Methenyltetrahydrofolate  (cytosol_0)
   Genes: fig|6666666.865181.peg.20

Subsystem: One carbon pool by folate